# Riboflavin metabolism - Corynebacterium pseudotuberculosis CIP 52.97
KEGG pathway coi00740
Organism: Corynebacterium pseudotuberculosis CIP 52.97 (Prokaryotes > Bacteria > Actinomycetota > Corynebacterium)
Genes are placed on KEGG's reference pathway by orthology. The organism may not use every step.
Class: Metabolism > Metabolism of cofactors and vitamins

## Riboflavin biosynthesis, plants and bacteria, GTP => riboflavin/FMN/FAD (module M00125, partly present)
1. GTP => 2,5-Diamino-6-(5-phospho-D-ribosylamino)pyrimidin-4(3H)-one. GTP + 4 H2O <=> Formate + 2,5-Diamino-6-(5-phospho-D-ribosylamino)pyrimidin-4(3H)-one + 2 Orthophosphate (R00425, EC 3.5.4.25). Catalysed by 3,4-dihydroxy 2-butanone 4-phosphate synthase / GTP cyclohydrolase II: CPCIP5297_05785.
2. 2,5-Diamino-6-(5-phospho-D-ribosylamino)pyrimidin-4(3H)-one => 5-Amino-6-(5'-phosphoribosylamino)uracil. 2,5-Diamino-6-(5-phospho-D-ribosylamino)pyrimidin-4(3H)-one + H2O <=> 5-Amino-6-(5'-phosphoribosylamino)uracil + Ammonia (R03459, EC 3.5.4.26). Catalysed by diaminohydroxyphosphoribosylaminopyrimidine deaminase / 5-amino-6-(5-phosphoribosylamino)uracil reductase: ribD (CPCIP5297_05795).
3. 5-Amino-6-(5'-phosphoribosylamino)uracil => 5-Amino-6-(5'-phospho-D-ribitylamino)uracil. 5-Amino-6-(5'-phospho-D-ribitylamino)uracil + NADP+ <=> 5-Amino-6-(5'-phosphoribosylamino)uracil + NADPH + H+ (R03458, EC 1.1.1.193). Catalysed by diaminohydroxyphosphoribosylaminopyrimidine deaminase / 5-amino-6-(5-phosphoribosylamino)uracil reductase: ribD.
4. 5-Amino-6-(5'-phospho-D-ribitylamino)uracil => 5-Amino-6-(1-D-ribitylamino)uracil. Reaction R07280. No gene is listed for this step.
5. New starting compound: D-Ribulose 5-phosphate => L-3,4-Dihydroxybutan-2-one 4-phosphate. D-Ribulose 5-phosphate <=> L-3,4-Dihydroxybutan-2-one 4-phosphate + Formate (R07281, EC 4.1.99.12). Catalysed by 3,4-dihydroxy 2-butanone 4-phosphate synthase / GTP cyclohydrolase II: CPCIP5297_05785.
6. 5-Amino-6-(1-D-ribitylamino)uracil + L-3,4-Dihydroxybutan-2-one 4-phosphate => 6,7-Dimethyl-8-(D-ribityl)lumazine. 5-Amino-6-(1-D-ribitylamino)uracil + L-3,4-Dihydroxybutan-2-one 4-phosphate <=> 6,7-Dimethyl-8-(D-ribityl)lumazine + 2 H2O + Orthophosphate (R04457, EC 2.5.1.78). Catalysed by 6,7-dimethyl-8-ribityllumazine synthase: CPCIP5297_05780.
7. 6,7-Dimethyl-8-(D-ribityl)lumazine => Riboflavin. 2 6,7-Dimethyl-8-(D-ribityl)lumazine <=> Riboflavin + 5-Amino-6-(1-D-ribitylamino)uracil (R00066, EC 2.5.1.9). Catalysed by riboflavin synthase: CPCIP5297_05790.
8. Riboflavin => FMN. ATP + Riboflavin <=> ADP + FMN (R00549, EC 2.7.1.26). Catalysed by riboflavin kinase / FMN adenylyltransferase: CPCIP5297_06595.
9. FMN => FAD. ATP + FMN <=> Diphosphate + FAD (R00161, EC 2.7.7.2). Catalysed by riboflavin kinase / FMN adenylyltransferase: CPCIP5297_06595.

## Further reactions
* FMN => Reduced FMN. Reduced FMN + NADP+ <=> FMN + NADPH + H+ (R05706, EC 1.5.1.38). Catalysed by FMN reductase: CPCIP5297_06000, CPCIP5297_06430.
